AGORA 1.03 Staphylococcus saprophyticus subsp. saprophyticus ATCC 15305: Purine catabolism
Organism: Staphylococcus saprophyticus subsp. saprophyticus ATCC 15305
10 reactions and 9 genes.

1. 5aizc decarboxylase
   5-amino-1-(5-phospho-D-ribosyl)imidazole-4-carboxylate + H+ => 5-amino-1-(5-phospho-D-ribosyl)imidazole + CO2  (cytosol)
   Genes: (g.966.peg.839 and g.966.peg.261) or g.966.peg.261 or g.966.peg.839

2. Adenosine Deaminase, EC 3.5.4.4
   Adenosine + H2O + H+ => Inosine + Ammonium  (cytosol)
   Genes: g.966.peg.1517

3. Purine-Nucleoside Phosphorylase (Inosine), EC 2.4.2.1, 2.4.2.15
   Inosine + phosphate <=> Hypoxanthine + alpha-D-Ribose 1-phosphate  (cytosol)
   Genes: g.966.peg.2070

4. Purine-Nucleoside Phosphorylase (Deoxyinosine), EC 2.4.2.1, 2.4.2.4
   Deoxyinosine + phosphate <=> 2-Deoxy-D-ribose 1-phosphate + Hypoxanthine  (cytosol)
   Genes: g.966.peg.2070

5. Purine-Nucleoside Phosphorylase (Deoxyadenosine), EC 2.4.2.1
   2-deoxyadenosine + phosphate <=> 2-Deoxy-D-ribose 1-phosphate + Adenine  (cytosol)
   Genes: g.966.peg.2070

6. Purine-Nucleoside Phosphorylase (Deoxyguanosine), EC 2.4.2.1, 2.4.2.4
   Deoxyguanosine + phosphate <=> 2-Deoxy-D-ribose 1-phosphate + Guanine  (cytosol)
   Genes: g.966.peg.2070

7. Guanine Deaminase, EC 3.5.4.3
   Guanine + H2O + H+ => Ammonium + Xanthine  (cytosol)
   Genes: g.966.peg.1517

8. xanthine phosphoribosyltransferase, EC 2.4.2.22, 2.4.2.8
   5-Phospho-alpha-D-ribose 1-diphosphate + Xanthine => Diphosphate + Xanthosine 5-phosphate  (cytosol)
   Genes: g.966.peg.1700 or g.966.peg.1183

9. Purine-Nucleoside Phosphorylase (Guanosine), EC 2.4.2.1, 2.4.2.15
   Guanosine + phosphate <=> Guanine + alpha-D-Ribose 1-phosphate  (cytosol)
   Genes: g.966.peg.2070

10. adenosine hydrolase, EC 3.2.2.1, 3.2.2.7, 3.2.2.8
   Adenosine + H2O => Adenine + D-ribose  (cytosol)
   Genes: g.966.peg.1911 or g.966.peg.649 or g.966.peg.1064